One subsystem of AGORA2 Bacillus cereus BMG1 7, a genome-scale metabolic model of Bacillus cereus BMG1 7, version 2.01: 5 reactions and 10 genes.

1. Propanoate:CoA ligase (AMP-forming) irreversible
   ATP + H+ + Propionate → Propinol adenylate + Diphosphate  (cytosol)
   Genes: IES_RS02900

2. Propinol Adenylate:Coa Ligase (AMP-Forming) Ec:6.2.1.17 Ec:6.2.1.1
   Propinol adenylate + CoA ⇌ AMP + H+ + Propanoyl-CoA  (cytosol)
   Genes: IES_RS02900

3. ATP:(R)-Glycerate 3-Phosphotransferase Ec:2.7.1.31
   ATP + D-glycerate → 3-Phospho-D-glycerate + ADP + H+  (cytosol)
   Genes: IES_RS12060 or IES_RS31400 or IES_RS14435 or IES_RS26255 or IES_RS21195 or IES_RS29440 or WP_000869581.1 or IES_RS18885

4. Isocitrate:NADP+ Oxidoreductase (Decarboxylating) Ec:1.1.1.42
   Isocitrate + NADP+ ⇌ oxalatosuccinate(3-) + H+ + NADPH  (cytosol)
   Genes: IES_RS03265

5. Oxalosuccinate:NADP+ Oxidoreductase (Decarboxylating) Ec:1.1.1.42
   oxalatosuccinate(3-) + H+ → 2-Oxoglutarate + CO2  (cytosol)
   Genes: IES_RS03265

Subsystem: Unassigned